AGORA2 Acinetobacter baumannii OIFC189: Histidine metabolism
Organism: Acinetobacter baumannii OIFC189
17 reactions and 24 genes.

reaction | equation | compartment | EC | gene rule | PMID
ATPPRT: ATP phosphoribosyltransferase | ATP + 5-Phospho-alpha-D-ribose 1-diphosphate -> Diphosphate + 1-(5-Phosphoribosyl)-ATP | cytosol | 2.4.2.17 | 903894.3.200_2.peg or 903894.3.3379_1.peg | -
PRATPP: phosphoribosyl-ATP pyrophosphatase | H2O + 1-(5-Phosphoribosyl)-ATP -> H+ + Diphosphate + 1-(5-Phosphoribosyl)-AMP | cytosol | 3.6.1.31 | 903894.3.3098_5_4.peg | -
PRAMPC: phosphoribosyl-AMP cyclohydrolase | H2O + 1-(5-Phosphoribosyl)-AMP -> 1-(5-Phosphoribosyl)-5-[(5-phosphoribosylamino)methylideneamino]imidazole-4-carboxamide | cytosol | 3.5.4.19 | 903894.3.3098_5_4.peg | -
PRMICI: 1-(5-phosphoribosyl)-5-[(5-phosphoribosylamino)methylideneamino)imidazole-4-carboxamide isomerase | 1-(5-Phosphoribosyl)-5-[(5-phosphoribosylamino)methylideneamino]imidazole-4-carboxamide <-> 5-[(5-phospho-1-deoxyribulos-1-ylamino)methylideneamino]-1-(5-phosphoribosyl)imidazole-4-carboxamide | cytosol | 5.3.1.16 | 903894.3.2487_6.peg | -
IG3PS: Imidazole-glycerol-3-phosphate synthase | L-glutamine + 5-[(5-phospho-1-deoxyribulos-1-ylamino)methylideneamino]-1-(5-phosphoribosyl)imidazole-4-carboxamide -> 5-Amino-1-(5-Phospho-D-ribosyl)imidazole-4-carboxamide + D-erythro-1-(Imidazol-4-yl)glycerol 3-phosphate + L-glutamate + H+ | cytosol | 2.4.2.- | 903894.3.2484_7.peg | -
IGPDH: imidazoleglycerol-phosphate dehydratase | D-erythro-1-(Imidazol-4-yl)glycerol 3-phosphate -> H2O + 3-(Imidazol-4-yl)-2-oxopropyl phosphate | cytosol | 4.2.1.19 | 903894.3.2483_8.peg | -
HSTPTr: Histidinol-phosphate aminotransferase (EC 2.6.1.9) | 2-Oxoglutarate + L-Histidinol phosphate <-> L-glutamate + 3-(Imidazol-4-yl)-2-oxopropyl phosphate | cytosol | 2.6.1.9 | 903894.3.3381_9.peg | -
HISTP: histidinol-phosphatase | H2O + L-Histidinol phosphate -> L-Histidinol + phosphate | cytosol | 3.1.3.15 | - | -
HISTD: histidinol dehydrogenase | H2O + L-Histidinol + 2 NAD+ -> 3 H+ + L-histidine + 2 NADH | cytosol | 1.1.1.23 | 903894.3.3380_15.peg | -
HISD: Histidase | L-histidine -> Ammonium + Urocanate | cytosol | 4.3.1.3 | ACIN5189_RS17640 | -
URCN: Urocanase | H2O + Urocanate -> 4-Imidazolone-5-propanoate | cytosol | 4.2.1.49 | ACIN5189_RS17645 | -
IZPN: Imidazolonepropionase | 4-Imidazolone-5-propanoate + H2O -> N-Formimidoyl-L-glutamate + H+ | cytosol | 3.5.2.7 | ACIN5189_RS17630 | -
FGLU: formimidoylglutamase | N-Formimidoyl-L-glutamate + H2O + H+ -> Formamide + L-glutamate | cytosol | 3.5.3.8 | ACIN5189_RS17625 | -
HISTDOX: L-histidinol:NAD+ oxidoreductase | L-Histidinol + NAD+ <-> H+ + L-Histidinal + NADH | cytosol | - | ACIN5189_RS21280 | -
HISTLOX: L-histidinal:NAD+ oxidoreductase | H2O + L-Histidinal + NAD+ -> 2 H+ + L-histidine + NADH | cytosol | - | ACIN5189_RS21280 | -
IMACTD: Imidazole Acetaldeyde Dehydrogenase | H2O + imidazole-4-acetaldehyde + NAD+ -> 2 H+ + imidazol-4-ylacetate + NADH | cytosol | 1.2.1.3 | ACIN5189_RS13690 or ACIN5189_RS20380 or ACIN5189_RS06710 or ACIN5189_RS09525 or ACIN5189_RS15255 or ACIN5189_RS22690 or ACIN5189_RS13455 | -
INHINDH: iad[c] amidohydrolase | H2O + Indole-3-acetamide -> indole-3-acetate + Ammonium | cytosol | 3.5.1.4 | ACIN5189_RS04900 or ACIN5189_RS05420 or ACIN5189_RS09120 or ACIN5189_RS13055 | -